One subsystem of L_lactis_3A (DriesClose/Validation-PaRMMoSaHN), a genome-scale metabolic model of an organism or community that the file does not name: 3 reactions and 3 genes.

1. Acetyl-CoA:acetyl-CoA C-acetyltransferase, EC 2.3.1.16, 2.3.1.9
   2 Acetyl-CoA ⇌ CoA + Acetoacetyl-CoA  (cytosol)
   Genes: EABAIN_08110 or EABAIN_09725

2. butanoyl-CoA:acetyl-CoA C-butanoyltransferase, EC 2.3.1.9, 2.3.1.16
   Acetyl-CoA + Butyryl-CoA ⇌ CoA + 3-Oxohexanoyl-CoA  (cytosol)
   Genes: EABAIN_08110 or EABAIN_09725

3. ATP:(R)-glycerate 2-phosphotransferase, EC 2.7.1.31
   ATP + Glycerate → H+ + ADP + 2-Phospho-D-glycerate  (cytosol)
   Genes: EABAIN_04605

Genes: EABAIN_08110, EABAIN_09725, EABAIN_04605

Subsystem: 2-deoxy-D-ribose degradation II